KBase model GCF_000014045.1: Purine metabolism
Organism: Roseobacter denitrificans OCh 114
64 reactions and 54 genes.
The model file names no subsystems; reactions are grouped by the subsystem or pathway that their identifiers have in BiGG, VMH, KEGG or MetaCyc, so a group may be only a fragment of its pathway.

1. guanosine-3',5'-bis(diphosphate) 3'-diphosphohydrolase, EC 3.1.7.2
   H2O + Guanosine 3',5'-bis(diphosphate) → PPi + GDP  (cytosol)
   Genes: RD1_RS06280

2. (S)-ureidoglycolate amidohydrolase (decarboxylating), EC 3.5.1.116, 3.5.3.19
   H2O + 2 H+ + Ureidoglycolate → CO2 + 2 NH3 + Glyoxalate  (cytosol)
   Genes: RD1_RS18985

3. ATP:AMP phosphotransferase, EC 2.7.4.3
   ATP + AMP + H+ ⇌ 2 ADP  (cytosol)
   Genes: RD1_RS05125 and RD1_RS06635

4. (S)(+)-Allantoin racemase, EC 5.1.99.3
   Allantoin ⇌ (R)-Allantoin  (cytosol)
   Genes: RD1_RS11140 and RD1_RS03955

5. AMP phosphoribohydrolase, EC 3.2.2.4
   H2O + AMP ⇌ ribose-5-phosphate + Adenine  (cytosol)
   Genes: RD1_RS02775

6. Adenine aminohydrolase, EC 3.5.4.2
   H2O + H+ + Adenine → NH3 + HYXN  (cytosol)
   Genes: RD1_RS02780

7. IMP:diphosphate phospho-D-ribosyltransferase, EC 2.4.2.8
   PRPP + HYXN → PPi + H+ + IMP  (cytosol)
   Genes: RD1_RS12720

8. IMP:L-aspartate ligase (GDP-forming), EC 6.3.4.4
   GTP + L-Aspartate + IMP → Phosphate + GDP + 2 H+ + Adenylosuccinate  (cytosol)
   Genes: RD1_RS08845

9. N6-(1,2-dicarboxyethyl)AMP AMP-lyase (fumarate-forming), EC 4.3.2.2
   Adenylosuccinate ⇌ AMP + Fumarate  (cytosol)
   Genes: RD1_RS11795

10. 1-(5'-Phosphoribosyl)-5-amino-4-(N-succinocarboxamide)-imidazole AMP-lyase, EC 4.3.2.2
   SAICAR ⇌ H+ + Fumarate + AICAR  (cytosol)
   Genes: RD1_RS11795

11. 10-Formyltetrahydrofolate:5'-phosphoribosyl-5-amino-4-imidazolecarboxamide formyltransferase, EC 2.1.2.3
   10-Formyltetrahydrofolate + AICAR ⇌ Tetrahydrofolate + FAICAR  (cytosol)
   Genes: RD1_RS03015

12. 10-Formyltetrahydrofolate:5'-phosphoribosylglycinamide formyltransferase, EC 2.1.2.2
   10-Formyltetrahydrofolate + GAR ⇌ H+ + Tetrahydrofolate + N-Formyl-GAR  (cytosol)
   Genes: RD1_RS10400

13. 5'-Phosphoribosylformylglycinamide:L-glutamine amido-ligase (ADP-forming), EC 6.3.5.3
   H2O + ATP + L-Glutamine + N-Formyl-GAR → ADP + Phosphate + L-Glutamate + H+ + 5'-Phosphoribosylformylglycinamidine  (cytosol)
   Genes: RD1_RS10445 and RD1_RS10450 and RD1_RS14840

14. 2-(Formamido)-N1-(5-phosphoribosyl)acetamidine cyclo-ligase (ADP-forming), EC 6.3.3.1
   ATP + 5'-Phosphoribosylformylglycinamidine ⇌ ADP + Phosphate + H+ + AIR  (cytosol)
   Genes: RD1_RS10395

15. IMP 1,2-hydrolase (decyclizing), EC 2.1.2.3, 3.5.4.10
   H2O + IMP ⇌ FAICAR  (cytosol)
   Genes: RD1_RS03015

16. Inosine 5'-monophosphate phosphohydrolase, EC 3.1.3.5, 3.1.3.99
   H2O + IMP → Phosphate + Inosine  (cytosol)
   Genes: RD1_RS18115

17. inosine:phosphate alpha-D-ribosyltransferase, EC 2.4.2.1, 2.4.2.15
   Phosphate + Inosine ⇌ HYXN + Ribose 1-phosphate  (cytosol)
   Genes: RD1_RS07550

18. hypoxanthine:NAD+ oxidoreductase, EC 1.17.1.4
   H2O + NAD + HYXN ⇌ NADH + H+ + XAN  (cytosol)
   Genes: (RD1_RS18615 and RD1_RS07095) or (RD1_RS07090 and RD1_RS18610) or (RD1_RS07095 and RD1_RS18610)

19. xanthine:NAD+ oxidoreductase, EC 1.1.1.204, 1.17.1.4
   H2O + NAD + XAN → NADH + H+ + Urate  (cytosol)
   Genes: RD1_RS18615 and RD1_RS07090 and RD1_RS18610 and RD1_RS07095

20. Xanthosine ribohydrolase, EC 3.2.2.1, 3.2.2.8
   H2O + Xanthosine ⇌ D-Ribose + XAN  (cytosol)
   Genes: RD1_RS14410

21. Adenosine ribohydrolase, EC 3.2.2.1, 3.2.2.7, 3.2.2.8
   H2O + Adenosine ⇌ D-Ribose + Adenine  (cytosol)
   Genes: RD1_RS14410

22. Inosine ribohydrolase, EC 3.2.2.1, 3.2.2.2, 3.2.2.8
   H2O + Inosine ⇌ D-Ribose + HYXN  (cytosol)
   Genes: RD1_RS14410

23. Guanosine ribohydrolase, EC 3.2.2.1, 3.2.2.8
   H2O + Guanosine ⇌ D-Ribose + Guanine  (cytosol)
   Genes: RD1_RS14410

24. guanosine:phosphate alpha-D-ribosyltransferase, EC 2.4.2.1, 2.4.2.15
   Phosphate + Guanosine ⇌ Guanine + Ribose 1-phosphate  (cytosol)
   Genes: RD1_RS07550

25. GMP:diphosphate 5-phospho-alpha-D-ribosyltransferase, EC 2.4.2.22, 2.4.2.7, 2.4.2.8
   PRPP + Guanine → PPi + H+ + GMP  (cytosol)
   Genes: RD1_RS12720 or RD1_RS14695

26. Guanosine 5'-monophosphate phosphohydrolase, EC 3.1.3.5
   H2O + GMP → Phosphate + Guanosine  (cytosol)
   Genes: RD1_RS18115

27. ATP:GMP phosphotransferase, EC 2.7.4.8
   ATP + H+ + GMP ⇌ ADP + GDP  (cytosol)
   Genes: RD1_RS10975 and RD1_RS12140

28. Deoxyguanosine:orthophosphate ribosyltransferase, EC 2.4.2.1, 2.4.2.4
   Phosphate + Deoxyguanosine ⇌ Guanine + deoxyribose-1-phosphate  (cytosol)
   Genes: RD1_RS07550

29. Guanine aminohydrolase, EC 3.5.4.3
   H2O + H+ + Guanine → NH3 + XAN  (cytosol)
   Genes: RD1_RS09285 and RD1_RS09290

30. XMP:pyrophosphate phosphoribosyltransferase, EC 2.4.2.22, 2.4.2.8
   PRPP + XAN → PPi + H+ + XMP  (cytosol)
   Genes: RD1_RS12720 or RD1_RS14695

31. Xanthosine 5'-phosphate phosphohydrolase, EC 3.1.3.5
   H2O + XMP → Phosphate + Xanthosine  (cytosol)
   Genes: RD1_RS18115

32. Xanthosine:orthophosphate ribosyltransferase, EC 2.4.2.-, 2.4.2.1
   Phosphate + Xanthosine ⇌ XAN + Ribose 1-phosphate  (cytosol)
   Genes: RD1_RS07550

33. Adenosine:phosphate alpha-D-ribosyltransferase, EC 2.4.2.1
   Phosphate + Adenosine ⇌ Adenine + Ribose 1-phosphate  (cytosol)
   Genes: RD1_RS07550

34. AMP:diphosphate phospho-D-ribosyltransferase, EC 2.4.2.7, 2.4.2.8
   PRPP + Adenine → PPi + AMP + H+  (cytosol)
   Genes: RD1_RS10905 and RD1_RS09920

35. Deoxyadenosine:orthophosphate ribosyltransferase, EC 2.4.2.1
   Phosphate + Deoxyadenosine ⇌ Adenine + deoxyribose-1-phosphate  (cytosol)
   Genes: RD1_RS07550

36. Deoxyinosine:orthophosphate ribosyltransferase, EC 2.4.2.1, 2.4.2.4
   Phosphate + Deoxyinosine ⇌ HYXN + deoxyribose-1-phosphate  (cytosol)
   Genes: RD1_RS07550

37. IMP:NAD+ oxidoreductase, EC 1.1.1.205
   H2O + NAD + IMP ⇌ NADH + H+ + XMP  (cytosol)
   Genes: RD1_RS12470

38. Xanthosine-5'-phosphate:L-glutamine amido-ligase (AMP-forming), EC 6.3.5.2
   H2O + ATP + L-Glutamine + XMP → PPi + AMP + L-Glutamate + 3 H+ + GMP  (cytosol)

39. 1-(5-Phospho-D-ribosyl)-5-amino-4-imidazolecarboxylate carboxy-lyase, EC 4.1.1.21
   H+ + 5'-Phosphoribosyl-4-carboxy-5-aminoimidazole → CO2 + AIR  (cytosol)
   Genes: (RD1_RS16150 and RD1_RS16155) or RD1_RS16155 or RD1_RS16150

40. 2'-Deoxyguanosine 5'-monophosphate phosphohydrolase, EC 3.1.3.5
   H2O + dGMP → Phosphate + Deoxyguanosine  (cytosol)
   Genes: RD1_RS18115

41. (S)-Ureidoglycolate:NADP+ oxidoreductase, EC 1.1.1.154
   NADP + Ureidoglycolate ⇌ NADPH + H+ + Oxalurate  (cytosol)
   Genes: RD1_RS09490

42. (S)-Ureidoglycolate:NAD+ oxidoreductase, EC 1.1.1.154, 1.1.1.350
   NAD + Ureidoglycolate ⇌ NADH + H+ + Oxalurate  (cytosol)
   Genes: RD1_RS09490

43. rxn04457
   5-Hydroxy-2-oxo-4-ureido-2,5-dihydro-1H-imidazole-5-carboxylate → CO2 + (R)-Allantoin  (cytosol)

44. 5-phosphoribosylamine:diphosphate phospho-alpha-D-ribosyltransferase (glutamate-amidating), EC 2.4.2.14
   H2O + L-Glutamine + PRPP → PPi + L-Glutamate + H+ + 5-Phosphoribosylamine  (cytosol)
   Genes: RD1_RS14905

45. 5-Phospho-D-ribosylamine:glycine ligase (ADP-forming), EC 6.3.4.13
   ATP + Glycine + 5-Phosphoribosylamine → ADP + Phosphate + H+ + GAR  (cytosol)
   Genes: RD1_RS08920

46. ATP:GDP phosphotransferase, EC 2.7.4.6
   ATP + GDP ⇌ ADP + GTP  (cytosol)
   Genes: RD1_RS14300

47. Adenosine 5'-monophosphate phosphohydrolase, EC 3.1.3.5
   H2O + AMP → Phosphate + Adenosine  (cytosol)
   Genes: RD1_RS18115

48. ATP:(d)GMP phosphotransferase, EC 2.7.4.12, 2.7.4.8
   ATP + H+ + dGMP ⇌ ADP + dGDP  (cytosol)
   Genes: RD1_RS10975 and RD1_RS12140

49. ATP:dGDP phosphotransferase, EC 2.7.4.6
   ATP + dGDP ⇌ ADP + dGTP  (cytosol)
   Genes: RD1_RS14300

50. 1-(5-Phosphoribosyl)-5-amino-4-carboxyimidazole:L-aspartate ligase (ADP-forming), EC 6.3.2.6
   ATP + L-Aspartate + 5'-Phosphoribosyl-4-carboxy-5-aminoimidazole → ADP + Phosphate + H+ + SAICAR  (cytosol)
   Genes: RD1_RS10440

51. ATP:IDP phosphotransferase, EC 2.7.4.6
   ATP + IDP ⇌ ADP + ITP  (cytosol)
   Genes: RD1_RS14300

52. ADPribose ribophosphohydrolase, EC 3.6.1.-, 3.6.1.13, 3.6.1.21
   H2O + ADPribose → AMP + 2 H+ + ribose-5-phosphate  (cytosol)
   Genes: RD1_RS02490 and RD1_RS10590

53. ATP:GTP 3'-diphosphotransferase, EC 2.7.6.5
   ATP + GTP ⇌ AMP + 2 H+ + Guanosine 5'-triphosphate,3'-diphosphate  (cytosol)
   Genes: RD1_RS06280

54. ATP diphosphate-lyase (cyclizing; 3',5'-cyclic-AMP-forming), EC 4.6.1.1
   ATP → PPi + H+ + cAMP  (cytosol)
   Genes: (RD1_RS14180 and RD1_RS12360 and RD1_RS02320 and RD1_RS13475) or (RD1_RS14180 and RD1_RS12360 and RD1_RS02320 and RD1_RS13475)

55. Urea amidohydrolase, EC 3.5.1.5
   H2O + 2 H+ + Urea → CO2 + 2 NH3  (cytosol)
   Genes: (RD1_RS17385 and RD1_RS17400 and RD1_RS17380) or (RD1_RS17415 and RD1_RS17410 and RD1_RS17375 and RD1_RS17420)

56. ATP:dAMP phosphotransferase, EC 2.7.4.11, 2.7.4.3
   ATP + H+ + dAMP ⇌ ADP + dADP  (cytosol)
   Genes: RD1_RS05125 and RD1_RS06635

57. ATP:dADP phosphotransferase, EC 2.7.4.6
   ATP + dADP ⇌ ADP + dATP  (cytosol)
   Genes: RD1_RS14300

58. 2',3'-Cyclic AMP 3'-nucleotidohydrolase, EC 3.1.4.16
   H2O + 2',3'-Cyclic AMP → H+ + 3'-AMP  (cytosol)
   Genes: RD1_RS05800

59. 2',3'-Cyclic GMP 3'-nucleotidohydrolase, EC 3.1.4.16
   H2O + 2',3'-Cyclic GMP → H+ + Gp  (cytosol)
   Genes: RD1_RS05800

60. 2'-Deoxyadenosine 5'-monophosphate phosphohydrolase, EC 3.1.3.5
   H2O + dAMP → Phosphate + Deoxyadenosine  (cytosol)
   Genes: RD1_RS18115

61. ATP:sulfate adenylyltransferase, EC 2.7.7.4
   ATP + Sulfate → PPi + APS  (cytosol)

62. ATP:adenylylsulfate 3'-phosphotransferase, EC 2.7.1.25
   ATP + APS ⇌ ADP + 3-phosphoadenylylsulfate + H+  (cytosol)
   Genes: RD1_RS20120

63. 2'-Deoxyguanosine 5'-triphosphate:oxydized-thioredoxin 2'-oxidoreductase, EC 1.17.4.2
   GTP + trdrd → H2O + dGTP + trdox  (cytosol)

64. 2'-Deoxyadenosine 5'-triphosphate:oxydized-thioredoxin 2'-oxidoreductase, EC 1.17.4.2
   ATP + trdrd → H2O + dATP + trdox  (cytosol)